Luo2022 - iLJ1162-genome-scale metabolic network Shewanella oneidensis MR-1 (matthew169169/aivc): Geraniol degradation
Organism: Shewanella oneidensis MR-1
11 reactions and 5 genes.
The model file names no subsystems; reactions are grouped by the subsystem or pathway that their identifiers have in BiGG, VMH, KEGG or MetaCyc, so a group may be only a fragment of its pathway.

reaction | equation | compartment | EC | gene rule | PMID
rxn11569_c0: geranoyl-CoA:carbon-dioxide ligase (ADP-forming) | ATP + H2CO3 + Geranoyl-CoA -> ADP + Phosphate + H+ + Isohexenyl-glutaconyl-CoA | cytosol | 6.4.1.5 | G_SO_1894 [SO_1894] and G_SO_1896 [SO_1896] | -
rxn07875_c0: rxn07875 | H2O + NAD + Geranial -> NADH + 2 H+ + Geranic acid | cytosol | 1.2.1.-, 1.2.1.86 | G_SO_3070 [SO_3070] | -
rxn07875_c0_REV: R08086_c0 (reversible) | NADH + 2 H+ + Geranic acid -> H2O + NAD + Geranial | cytosol | 1.2.1.-, 1.2.1.86 | G_SO_3070 [SO_3070] | -
rxn07876_c0: rxn07876 | H2O + NAD + (R)-(+)-Citronellal -> NADH + 2 H+ + Citronellate | cytosol | 1.2.1.- | G_SO_3070 [SO_3070] | -
rxn07876_c0_REV: R08087_c0 (reversible) | NADH + 2 H+ + Citronellate -> H2O + NAD + (R)-(+)-Citronellal | cytosol | 1.2.1.- | G_SO_3070 [SO_3070] | -
rxn07885_c0_REV: R08096_c0 (reversible) | NADH + 2 H+ + Citronellate -> H2O + NAD + (S)-(-)-Citronellal | cytosol | 1.2.1.- | G_SO_3070 [SO_3070] | -
rxn07885_c0: rxn07885 | H2O + NAD + (S)-(-)-Citronellal -> NADH + 2 H+ + Citronellate | cytosol | 1.2.1.- | G_SO_3070 [SO_3070] | -
rxn07883_c0_EXP_1: 3-hydroxy-5-methylhex-4-enoyl-CoA:NAD+ oxidoreductase | NAD + 3-Hydroxy-5-methylhex-4-enoyl-CoA -> NADH + H+ + 5-Methyl-3-oxo-4-hexenoyl-CoA | cytosol | 1.1.1.35 | G_SO_3088 [SO_3088] | -
rxn07883_c0_REV_EXP_1: 3_hydroxy_5_methylhex_4_enoyl_CoA_NAD_plus__oxidoreductase_c0 (reversible) | NADH + H+ + 5-Methyl-3-oxo-4-hexenoyl-CoA -> NAD + 3-Hydroxy-5-methylhex-4-enoyl-CoA | cytosol | 1.1.1.35 | G_SO_3088 [SO_3088] | -
rxn07883_c0_EXP_2: 3-hydroxy-5-methylhex-4-enoyl-CoA:NAD+ oxidoreductase | NAD + 3-Hydroxy-5-methylhex-4-enoyl-CoA -> NADH + H+ + 5-Methyl-3-oxo-4-hexenoyl-CoA | cytosol | 1.1.1.35 | G_SO_0021 [SO_0021] | -
rxn07883_c0_REV_EXP_2: 3_hydroxy_5_methylhex_4_enoyl_CoA_NAD_plus__oxidoreductase_c0 (reversible) | NADH + H+ + 5-Methyl-3-oxo-4-hexenoyl-CoA -> NAD + 3-Hydroxy-5-methylhex-4-enoyl-CoA | cytosol | 1.1.1.35 | G_SO_0021 [SO_0021] | -